Pathway: Metabolic pathways - Nicoliella spurrieriana (part 4 of 4)
KEGG pathway lbe01100
Organism: Nicoliella spurrieriana (Prokaryotes > Bacteria > Bacilli > Nicoliella)
Derived from the reference map by orthology, which does not show that the pathway is active here.

Further reactions:
- L-Homocysteine <=> L-Methionine. S-Methyl-L-methionine + L-Homocysteine <=> 2 L-Methionine (R11063, EC 2.1.1.10). Catalysed by homocysteine S-methyltransferase: mmuM (MOO44_04905).
- meso-2,6-Diaminoheptanedioate <=> UDP-N-acetylmuramoyl-L-alanyl-gamma-D-glutamyl-meso-2,6-diaminopimelate. ATP + UDP-N-acetylmuramoyl-L-alanyl-D-glutamate + meso-2,6-Diaminoheptanedioate <=> ADP + Orthophosphate + UDP-N-acetylmuramoyl-L-alanyl-gamma-D-glutamyl-meso-2,6-diaminopimelate (R02788, EC 6.3.2.13). Catalysed by UDP-N-acetylmuramoyl-L-alanyl-D-glutamate--2,6-diaminopimelate ligase: MOO44_07570.
- UDP-N-acetylmuramoyl-L-alanyl-gamma-D-glutamyl-meso-2,6-diaminopimelate <=> UDP-N-acetylmuramoyl-L-alanyl-D-glutamyl-6-carboxy-L-lysyl-D-alanyl-D-alanine. ATP + UDP-N-acetylmuramoyl-L-alanyl-gamma-D-glutamyl-meso-2,6-diaminopimelate + D-Alanyl-D-alanine <=> ADP + Orthophosphate + UDP-N-acetylmuramoyl-L-alanyl-D-glutamyl-6-carboxy-L-lysyl-D-alanyl-D-alanine (R04617, EC 6.3.2.10). Catalysed by UDP-N-acetylmuramoyl-tripeptide--D-alanyl-D-alanine ligase: MOO44_02500.
- UDP-N-acetylmuramoyl-L-alanyl-D-glutamyl-6-carboxy-L-lysyl-D-alanyl-D-alanine <=> Undecaprenyl-diphospho-N-acetylmuramoyl-L-alanyl-D-glutamyl-meso-2,6-diaminopimeloyl-D-alanyl-D-alanine. UDP-N-acetylmuramoyl-L-alanyl-D-glutamyl-6-carboxy-L-lysyl-D-alanyl-D-alanine + di-trans,poly-cis-Undecaprenyl phosphate <=> UMP + Undecaprenyl-diphospho-N-acetylmuramoyl-L-alanyl-D-glutamyl-meso-2,6-diaminopimeloyl-D-alanyl-D-alanine (R05630, EC 2.7.8.13). Catalysed by phospho-N-acetylmuramoyl-pentapeptide-transferase: mraY (MOO44_05935).
- Undecaprenyl-diphospho-N-acetylmuramoyl-L-alanyl-D-glutamyl-meso-2,6-diaminopimeloyl-D-alanyl-D-alanine <=> Undecaprenyl-diphospho-N-acetylmuramoyl-(N-acetylglucosamine)-L-alanyl-D-glutamyl-meso-2,6-diaminopimeloyl-D-alanyl-D-alanine. Undecaprenyl-diphospho-N-acetylmuramoyl-L-alanyl-D-glutamyl-meso-2,6-diaminopimeloyl-D-alanyl-D-alanine + UDP-N-acetyl-alpha-D-glucosamine <=> Undecaprenyl-diphospho-N-acetylmuramoyl-(N-acetylglucosamine)-L-alanyl-D-glutamyl-meso-2,6-diaminopimeloyl-D-alanyl-D-alanine + UDP (R05032, EC 2.4.1.227). Catalysed by UDP-N-acetylglucosamine--N-acetylmuramyl-(pentapeptide) pyrophosphoryl-undecaprenol N-acetylglucosamine transferase: murG (MOO44_05945).
- Sucrose <=> D-Glucose + D-Fructose. Sucrose + H2O <=> D-Fructose + D-Glucose (R00801, EC 3.2.1.20, 3.2.1.26). Catalysed by alpha-glucosidase: MOO44_00070, MOO44_04255; beta-fructofuranosidase: MOO44_03245.
- Sucrose <=> D-Fructose. Sucrose + Dextran <=> D-Fructose + Dextran (R02120, EC 2.4.1.5). Catalysed by dextransucrase: MOO44_02775.
- O-Succinyl-L-homoserine <=> 2-Oxobutanoate. O-Succinyl-L-homoserine + H2O <=> 2-Oxobutanoate + Succinate + Ammonia (R00999, EC 2.5.1.48). Catalysed by cystathionine gamma-synthase: MOO44_00930.
- O-Succinyl-L-homoserine <=> L-Homocysteine. O-Succinyl-L-homoserine + Hydrogen sulfide <=> L-Homocysteine + Succinate (R01288, EC 2.5.1.48). Catalysed by cystathionine gamma-synthase: MOO44_00930.
- 3-Hydroxyanthranilate <=> Cinnavalininate. 2 3-Hydroxyanthranilate + 4 Oxygen <=> Cinnavalininate + 2 Superoxide + 2 Hydrogen peroxide + 2 H+ (R02670, EC 1.11.1.6). Catalysed by catalase: MOO44_02330.
- Nicotinate D-ribonucleotide <=> Nicotinate. Nicotinate D-ribonucleotide + Diphosphate + ADP + Orthophosphate <=> Nicotinate + 5-Phospho-alpha-D-ribose 1-diphosphate + ATP + H2O + H+ (R01724, EC 6.3.4.21). Catalysed by nicotinate phosphoribosyltransferase: MOO44_02360.
- NAD+ <=> NADP+. ATP + NAD+ <=> ADP + NADP+ (R00104, EC 2.7.1.23). Catalysed by NAD+ kinase: MOO44_05900.
- NAD+ <=> Nicotinamide. NAD+ + Histone N6-acetyl-L-lysine + H2O <=> Nicotinamide + Histone-L-lysine + O-Acetyl-ADP-ribose + H+ (R10633, EC 2.3.1.286). Catalysed by NAD-dependent protein deacetylase/lipoamidase: MOO44_02610.
- NAD+ <=> Nicotinamide. NAD+ + Protein N6-acetyl-L-lysine + H2O <=> Nicotinamide + Protein lysine + O-Acetyl-ADP-ribose + H+ (R10634, EC 2.3.1.286). Catalysed by NAD-dependent protein deacetylase/lipoamidase: MOO44_02610.
- dGDP <=> dGTP. dGTP + Pyruvate <=> dGDP + Phosphoenolpyruvate (R01858, EC 2.7.1.40). Catalysed by pyruvate kinase: pyk.
- dGDP <=> dGMP. ATP + dGMP <=> ADP + dGDP (R02090, EC 2.7.4.8). Catalysed by guanylate kinase: MOO44_05105, gmk.
- dCDP <=> dCMP. ATP + dCMP <=> ADP + dCDP (R01665, EC 2.7.4.25). Catalysed by CMP/dCMP kinase: cmk.
- L-Alanine <=> D-Alanine (R00401, EC 5.1.1.1). Catalysed by alanine racemase: alr (MOO44_02490).
- Indole <=> L-Tryptophan. L-Serine + Indole <=> L-Tryptophan + H2O (R00674, EC 4.2.1.20). Catalysed by tryptophan synthase alpha chain: trpA; tryptophan synthase beta chain: trpB.
- D-Glucono-1,5-lactone <=> beta-D-Glucose. beta-D-Glucose + NAD+ <=> D-Glucono-1,5-lactone + NADH + H+ (R01520, EC 1.1.1.47). Catalysed by glucose 1-dehydrogenase: MOO44_01850.
- D-Glucono-1,5-lactone <=> beta-D-Glucose. beta-D-Glucose + NADP+ <=> D-Glucono-1,5-lactone + NADPH + H+ (R01521, EC 1.1.1.47). Catalysed by glucose 1-dehydrogenase: MOO44_01850.
- D-Gluconic acid <=> 6-Phospho-D-gluconate. ATP + D-Gluconic acid <=> ADP + 6-Phospho-D-gluconate (R01737, EC 2.7.1.12). Catalysed by gluconokinase: gntK (MOO44_05610).
- Thymidine <=> dTMP. ATP + Thymidine <=> ADP + dTMP (R01567, EC 2.7.1.21). Catalysed by thymidine kinase: MOO44_08260.
- Biotin <=> Biotinyl-5'-AMP. ATP + Biotin <=> Diphosphate + Biotinyl-5'-AMP (R01074, EC 6.3.4.15). Catalysed by BirA family transcriptional regulator, biotin operon repressor / biotin---[acetyl-CoA-carboxylase] ligase: MOO44_03250.
- Biotinyl-5'-AMP <=> Holo-[carboxylase]. Biotinyl-5'-AMP + Apo-[carboxylase] <=> AMP + Holo-[carboxylase] (R05145, EC 6.3.4.15). Catalysed by BirA family transcriptional regulator, biotin operon repressor / biotin---[acetyl-CoA-carboxylase] ligase: MOO44_03250.
- HCO3- <=> CO2. HCO3- + H+ <=> CO2 + H2O (R10092, EC 4.2.1.1). Catalysed by carbonic anhydrase: MOO44_00725.
- (S)-Ureidoglycine <=> Glycine. (S)-Ureidoglycine + Glyoxylate <=> Glycine + Oxalureate (R10908, EC 2.6.1.112). Catalysed by (S)-ureidoglycine---glyoxylate transaminase: MOO44_01720.
- Maltose <=> D-Glucose. Maltose + H2O <=> 2 D-Glucose (R00028, EC 3.2.1.20). Catalysed by alpha-glucosidase: MOO44_00070, MOO44_04255.
- Tetrahydrobiopterin <=> 7,8-Dihydrobiopterin. Tetrahydrobiopterin + NADP+ <=> 7,8-Dihydrobiopterin + NADPH + H+ (R11765, EC 1.5.1.3). Catalysed by dihydrofolate reductase: MOO44_06670.
- 2-Hydroxyhepta-2,4-dienedioate <=> 2,4-Dihydroxyhept-2-enedioate. 2-Hydroxyhepta-2,4-dienedioate + H2O <=> 2,4-Dihydroxyhept-2-enedioate (R06897, EC 4.2.1.-). Catalysed by 2-oxo-hept-3-ene-1,7-dioate hydratase: MOO44_01395.
- 2-Oxohept-3-enedioate <=> 2,4-Dihydroxyhept-2-enedioate. 2-Oxohept-3-enedioate + H2O <=> 2,4-Dihydroxyhept-2-enedioate (R04132, EC 4.2.1.-). Catalysed by 2-oxo-hept-3-ene-1,7-dioate hydratase: MOO44_01395.
- 5-Oxoproline <=> L-Glutamate. ATP + 5-Oxoproline + 2 H2O <=> ADP + Orthophosphate + L-Glutamate (R00251, EC 3.5.2.9). Catalysed by 5-oxoprolinase (ATP-hydrolysing) subunit A: MOO44_06800.
- Propanoate <=> Propanoyl phosphate. ATP + Propanoate <=> ADP + Propanoyl phosphate (R01353, EC 2.7.2.1). Catalysed by acetate kinase: MOO44_07825.
- 3,4-Dihydroxymandelaldehyde <=> 3,4-Dihydroxyphenylethyleneglycol. 3,4-Dihydroxyphenylethyleneglycol + NAD+ <=> 3,4-Dihydroxymandelaldehyde + NADH + H+ (R04880, EC 1.1.1.1). Catalysed by alcohol dehydrogenase, propanol-preferring: adhP.
- 3'-Phosphoadenylyl sulfate <=> Adenylyl sulfate. 3'-Phosphoadenylyl sulfate + H2O <=> Adenylyl sulfate + Orthophosphate (R00508, EC 3.1.3.7). Catalysed by bifunctional oligoribonuclease and PAP phosphatase NrnA: MOO44_07955.
- Raffinose <=> Melibiose. Raffinose + H2O <=> Melibiose + D-Fructose (R02410, EC 3.2.1.26). Catalysed by beta-fructofuranosidase: MOO44_03245.
- Stachyose <=> D-Gal alpha 1->6D-Gal alpha 1->6D-Glucose. Stachyose + H2O <=> D-Gal alpha 1->6D-Gal alpha 1->6D-Glucose + D-Fructose (R03635, EC 3.2.1.26). Catalysed by beta-fructofuranosidase: MOO44_03245.
- sn-Glycerol 3-phosphate <=> Glycerone phosphate. sn-Glycerol 3-phosphate + NAD+ <=> Glycerone phosphate + NADH + H+ (R00842, EC 1.1.1.94). Catalysed by glycerol-3-phosphate dehydrogenase (NAD(P)+): MOO44_02040.
- sn-Glycerol 3-phosphate <=> Glycerone phosphate. sn-Glycerol 3-phosphate + NADP+ <=> Glycerone phosphate + NADPH + H+ (R00844, EC 1.1.1.94). Catalysed by glycerol-3-phosphate dehydrogenase (NAD(P)+): MOO44_02040.
- sn-Glycerol 3-phosphate <=> Glycerol. ATP + Glycerol <=> ADP + sn-Glycerol 3-phosphate (R00847, EC 2.7.1.30). Catalysed by glycerol kinase: glpK (MOO44_06955).
- sn-Glycerol 3-phosphate <=> 1-Acyl-sn-glycerol 3-phosphate. Acyl phosphate + sn-Glycerol 3-phosphate <=> 1-Acyl-sn-glycerol 3-phosphate + Orthophosphate (R12241, EC 2.3.1.275). Catalysed by acyl phosphate:glycerol-3-phosphate acyltransferase: plsY (MOO44_06720).
- 1,2-Diacyl-sn-glycerol <=> Phosphatidate. ATP + 1,2-Diacyl-sn-glycerol <=> ADP + Phosphatidate (R02240, EC 2.7.1.107). Catalysed by diacylglycerol kinase (ATP): MOO44_05585.
- Diglucosyldiacylglycerol <=> Glycerophosphoglycoglycerolipid. Phosphatidylglycerol + Diglucosyldiacylglycerol <=> 1,2-Diacyl-sn-glycerol + Glycerophosphoglycoglycerolipid (R05081, EC 2.7.8.20). Catalysed by lipoteichoic acid synthase: MOO44_03000, MOO44_05750.
- 1,2-Diacyl-sn-glycerol <=> 1,2-Diacyl-3-alpha-D-glucosyl-sn-glycerol. UDP-glucose + 1,2-Diacyl-sn-glycerol <=> UDP + 1,2-Diacyl-3-alpha-D-glucosyl-sn-glycerol (R10850, EC 2.4.1.337). Catalysed by 1,2-diacylglycerol 3-alpha-glucosyltransferase: MOO44_05735.
- alpha-Kojibiosyldiacylglycerol <=> Glycerophosphoglycoglycerolipid. Phosphatidylglycerol + alpha-Kojibiosyldiacylglycerol <=> 1,2-Diacyl-sn-glycerol + Glycerophosphoglycoglycerolipid (R10849, EC 2.7.8.20). Catalysed by lipoteichoic acid synthase: MOO44_03000, MOO44_05750.
- CDP-diacylglycerol <=> Phosphatidylglycerophosphate. CDP-diacylglycerol + sn-Glycerol 3-phosphate <=> CMP + Phosphatidylglycerophosphate (R01801, EC 2.7.8.5). Catalysed by CDP-diacylglycerol---glycerol-3-phosphate 3-phosphatidyltransferase: pgsA (MOO44_08005).
- Cardiolipin <=> Phosphatidylglycerol. 2 Phosphatidylglycerol <=> Cardiolipin + Glycerol (R07390, EC 2.7.8.-). Catalysed by cardiolipin synthase A/B: cls (MOO44_03435).
- D-Glucose 6-phosphate <=> D-Glucose. ATP + D-Glucose <=> ADP + D-Glucose 6-phosphate (R00299, EC 2.7.1.2). Catalysed by glucokinase: MOO44_07270.
- D-Glucose 6-phosphate <=> D-Fructose 6-phosphate (R00771, EC 5.3.1.9). Catalysed by glucose-6-phosphate isomerase: MOO44_03735.
- Cys-Gly <=> Glycine + L-Cysteine. Cys-Gly + H2O <=> L-Cysteine + Glycine (R00899, EC 3.4.11.2). Catalysed by aminopeptidase N: MOO44_00790.
- R-S-Cysteinylglycine <=> S-Substituted L-cysteine. R-S-Cysteinylglycine + H2O <=> S-Substituted L-cysteine + Glycine (R04951, EC 3.4.11.2). Catalysed by aminopeptidase N: MOO44_00790.
- Glutathione disulfide <=> Glutathione. 2 Glutathione + NADP+ <=> Glutathione disulfide + NADPH + H+ (R00115, EC 1.8.1.7). Catalysed by glutathione reductase (NADPH): MOO44_00685, MOO44_03700, MOO44_04260, MOO44_04265.
- Glutathione disulfide <=> Glutathione. Hydrogen peroxide + 2 Glutathione <=> Glutathione disulfide + 2 H2O (R00274, EC 1.11.1.9). Catalysed by glutathione peroxidase: MOO44_00750.
- Peptide <=> L-Proline. Peptide + H2O <=> L-Proline + Peptide (R00135, EC 3.4.11.5). Catalysed by proline iminopeptidase: MOO44_05090.
- L-Asparagine <=> L-Aspartate. L-Asparagine + H2O <=> L-Aspartate + Ammonia (R00485, EC 3.5.1.1). Catalysed by L-asparaginase: MOO44_04970.
- L-Asparagine <=> L-Aspartate. ATP + L-Aspartate + L-Glutamine + H2O <=> AMP + Diphosphate + L-Asparagine + L-Glutamate (R00578, EC 6.3.5.4). Catalysed by asparagine synthase (glutamine-hydrolysing): asnB (MOO44_07575).
- ITP <=> IMP. ITP + H2O <=> IMP + Diphosphate (R00720, EC 3.6.1.66). Catalysed by XTP/dITP diphosphohydrolase: MOO44_07895.
- Ethanol <=> Acetaldehyde. Ethanol + NAD+ <=> Acetaldehyde + NADH + H+ (R00754, EC 1.1.1.1). Catalysed by alcohol dehydrogenase, propanol-preferring: adhP.
- ADP-ribose <=> D-Ribose 5-phosphate. ADP-ribose + H2O <=> AMP + D-Ribose 5-phosphate (R01054, EC 3.6.1.13, 3.6.1.-). Catalysed by ADP-ribose diphosphatase: MOO44_05995.
- O-Acetyl-L-homoserine <=> L-Homocysteine. O-Acetyl-L-homoserine + Hydrogen sulfide <=> L-Homocysteine + Acetate (R01287, EC 2.5.1.49). Catalysed by O-acetylhomoserine (thiol)-lyase: MOO44_00925.
- Acyl-[acyl-carrier protein] <=> trans-2,3-Dehydroacyl-[acyl-carrier protein]. Acyl-[acyl-carrier protein] + NADP+ <=> trans-2,3-Dehydroacyl-[acyl-carrier protein] + NADPH + H+ (R01404, EC 1.3.1.10). Catalysed by enoyl-[acyl-carrier protein] reductase I: fabI.
- O-Acetyl-L-homoserine <=> L-Homoserine. Acetyl-CoA + L-Homoserine <=> CoA + O-Acetyl-L-homoserine (R01776, EC 2.3.1.31). Catalysed by homoserine O-succinyltransferase/O-acetyltransferase: MOO44_00920.
- O-Acetyl-L-homoserine <=> L-Homocysteine. O-Acetyl-L-homoserine + Thiosulfate + Thioredoxin + H+ <=> L-Homocysteine + Sulfite + Thioredoxin disulfide + Acetate (R02026). Catalysed by cystathionine gamma-synthase: MOO44_00930; O-acetylhomoserine (thiol)-lyase: MOO44_00925.
- Nicotinamide D-ribonucleotide <=> NAD+. ATP + Nicotinamide D-ribonucleotide <=> Diphosphate + NAD+ (R00137, EC 2.7.7.18). Catalysed by nicotinate-nucleotide adenylyltransferase: MOO44_07395.
- Deoxyuridine <=> dUMP. ATP + Deoxyuridine <=> ADP + dUMP (R02099, EC 2.7.1.21). Catalysed by thymidine kinase: MOO44_08260.
- (R)-S-Lactoylglutathione <=> Methylglyoxal. (R)-S-Lactoylglutathione <=> Glutathione + Methylglyoxal (R02530, EC 4.4.1.5). Catalysed by lactoylglutathione lyase: MOO44_03345.
- beta-D-Fructose 6-phosphate <=> alpha-D-Glucose 6-phosphate. alpha-D-Glucose 6-phosphate <=> beta-D-Fructose 6-phosphate (R02740, EC 5.3.1.9). Catalysed by glucose-6-phosphate isomerase: MOO44_03735.
- 3-Oxoacyl-[acyl-carrier protein] <=> (3R)-3-Hydroxyacyl-[acyl-carrier protein]. (3R)-3-Hydroxyacyl-[acyl-carrier protein] + NADP+ <=> 3-Oxoacyl-[acyl-carrier protein] + NADPH + H+ (R02767, EC 1.1.1.100). Catalysed by 3-oxoacyl-[acyl-carrier protein] reductase: fabG, MOO44_04630.
- (3R)-3-Hydroxyacyl-[acyl-carrier protein] <=> trans-2,3-Dehydroacyl-[acyl-carrier protein]. (3R)-3-Hydroxyacyl-[acyl-carrier protein] <=> trans-2,3-Dehydroacyl-[acyl-carrier protein] + H2O (R10208, EC 4.2.1.59). Catalysed by 3-hydroxyacyl-[acyl-carrier-protein] dehydratase: MOO44_04555, fabZ.
- UDP-N-acetylmuramoyl-L-alanine <=> UDP-N-acetylmuramoyl-L-alanyl-D-glutamate. ATP + UDP-N-acetylmuramoyl-L-alanine + D-Glutamate <=> ADP + Orthophosphate + UDP-N-acetylmuramoyl-L-alanyl-D-glutamate (R02783, EC 6.3.2.9). Catalysed by UDP-N-acetylmuramoylalanine--D-glutamate ligase: murD (MOO44_05940).
- UDP-N-acetylmuramoyl-L-alanyl-gamma-D-glutamyl-L-lysine <=> UDPMurNAc(oyl-L-Ala-D-gamma-Glu-L-Lys-D-Ala-D-Ala). ATP + UDP-N-acetylmuramoyl-L-alanyl-gamma-D-glutamyl-L-lysine + D-Alanyl-D-alanine <=> ADP + Orthophosphate + UDPMurNAc(oyl-L-Ala-D-gamma-Glu-L-Lys-D-Ala-D-Ala) (R04573, EC 6.3.2.10). Catalysed by UDP-N-acetylmuramoyl-tripeptide--D-alanyl-D-alanine ligase: MOO44_02500.
- UDPMurNAc(oyl-L-Ala-D-gamma-Glu-L-Lys-D-Ala-D-Ala) <=> MurAc(oyl-L-Ala-D-gamma-Glu-L-Lys-D-Ala-D-Ala)-diphospho-undecaprenol. UDPMurNAc(oyl-L-Ala-D-gamma-Glu-L-Lys-D-Ala-D-Ala) + di-trans,poly-cis-Undecaprenyl phosphate <=> UMP + MurAc(oyl-L-Ala-D-gamma-Glu-L-Lys-D-Ala-D-Ala)-diphospho-undecaprenol (R05629, EC 2.7.8.13). Catalysed by phospho-N-acetylmuramoyl-pentapeptide-transferase: mraY.
- MurAc(oyl-L-Ala-D-gamma-Glu-L-Lys-D-Ala-D-Ala)-diphospho-undecaprenol <=> Undecaprenyl-diphospho-N-acetylmuramoyl-(N-acetylglucosamine)-L-alanyl-gamma-D-glutamyl-L-lysyl-D-alanyl-D-alanine. MurAc(oyl-L-Ala-D-gamma-Glu-L-Lys-D-Ala-D-Ala)-diphospho-undecaprenol + UDP-N-acetyl-alpha-D-glucosamine <=> Undecaprenyl-diphospho-N-acetylmuramoyl-(N-acetylglucosamine)-L-alanyl-gamma-D-glutamyl-L-lysyl-D-alanyl-D-alanine + UDP (R05662, EC 2.4.1.227). Catalysed by UDP-N-acetylglucosamine--N-acetylmuramyl-(pentapeptide) pyrophosphoryl-undecaprenol N-acetylglucosamine transferase: murG.
- Undecaprenyl-diphospho-N-acetylmuramoyl-(N-acetylglucosamine)-L-alanyl-gamma-D-glutamyl-L-lysyl-D-alanyl-D-alanine <=> Undecaprenyl-diphospho-N-acetylmuramoyl-(N-acetylglucosamine)-L-alanyl-D-isoglutaminyl-L-lysyl-D-alanyl-D-alanine. ATP + Undecaprenyl-diphospho-N-acetylmuramoyl-(N-acetylglucosamine)-L-alanyl-gamma-D-glutamyl-L-lysyl-D-alanyl-D-alanine + Ammonia <=> ADP + Orthophosphate + Undecaprenyl-diphospho-N-acetylmuramoyl-(N-acetylglucosamine)-L-alanyl-D-isoglutaminyl-L-lysyl-D-alanyl-D-alanine (R05030, EC 6.3.5.13). Catalysed by lipid II isoglutaminyl synthase (glutamine-hydrolysing): MOO44_08270; lipid II isoglutaminyl synthase (glutamine-hydrolysing): MOO44_08265.
- XTP <=> Xanthosine 5'-phosphate. XTP + H2O <=> Xanthosine 5'-phosphate + Diphosphate (R02720, EC 3.6.1.66). Catalysed by XTP/dITP diphosphohydrolase: MOO44_07895.
- Pantetheine <=> Pantetheine 4'-phosphate. ATP + Pantetheine <=> ADP + Pantetheine 4'-phosphate (R02971, EC 2.7.1.33). Catalysed by type I pantothenate kinase: coaA.
- 3-Mercaptolactate <=> Mercaptopyruvate. 3-Mercaptolactate + NAD+ <=> Mercaptopyruvate + NADH + H+ (R03104, EC 1.1.1.27). Catalysed by L-lactate dehydrogenase: MOO44_00665, MOO44_02470, MOO44_03675, MOO44_07540.
- UDP-N-acetylmuramoyl-L-alanine <=> UDP-N-acetylmuramate. ATP + UDP-N-acetylmuramate + L-Alanine <=> ADP + Orthophosphate + UDP-N-acetylmuramoyl-L-alanine (R03193, EC 6.3.2.8). Catalysed by UDP-N-acetylmuramate--alanine ligase: murC (MOO44_07470).
- O-Acetyl-L-homoserine <=> L-Cystathionine. O-Acetyl-L-homoserine + L-Cysteine <=> L-Cystathionine + Acetate (R03217, EC 2.5.1.48). Catalysed by cystathionine gamma-synthase: MOO44_00930.
- 2-Carboxy-2,5-dihydro-5-oxofuran-2-acetate <=> 2-Oxo-2,3-dihydrofuran-5-acetate. 2-Carboxy-2,5-dihydro-5-oxofuran-2-acetate <=> 2-Oxo-2,3-dihydrofuran-5-acetate + CO2 (R03470, EC 4.1.1.44). Catalysed by 4-carboxymuconolactone decarboxylase: MOO44_04130.
- 2',3'-Cyclic AMP <=> 3'-AMP. 2',3'-Cyclic AMP + H2O <=> 3'-AMP (R03537, EC 3.1.4.16). Catalysed by 2',3'-cyclic-nucleotide 2'-phosphodiesterase / 3'-nucleotidase: MOO44_03045, MOO44_08340; 2',3'-cyclic-nucleotide 2'-phosphodiesterase: MOO44_07985.
- 3'-AMP <=> Adenosine. 3'-AMP + H2O <=> Adenosine + Orthophosphate (R01562, EC 3.1.3.6). Catalysed by 2',3'-cyclic-nucleotide 2'-phosphodiesterase / 3'-nucleotidase: MOO44_03045, MOO44_08340.
- 2',3'-Cyclic UMP <=> 3'-UMP. 2',3'-Cyclic UMP + H2O <=> 3'-UMP (R03538, EC 3.1.4.16). Catalysed by 2',3'-cyclic-nucleotide 2'-phosphodiesterase / 3'-nucleotidase: MOO44_03045, MOO44_08340; 2',3'-cyclic-nucleotide 2'-phosphodiesterase: MOO44_07985.
- 3'-UMP <=> Uridine. 3'-UMP + H2O <=> Uridine + Orthophosphate (R01877, EC 3.1.3.6). Catalysed by 2',3'-cyclic-nucleotide 2'-phosphodiesterase / 3'-nucleotidase: MOO44_03045, MOO44_08340.
- Carbamate <=> Carbamoyl phosphate. ATP + Carbamate <=> ADP + Carbamoyl phosphate (R01395, EC 6.3.5.5). Catalysed by carbamoyl-phosphate synthase large subunit: carB; carbamoyl-phosphate synthase small subunit: MOO44_06830, MOO44_07210.
- L-Selenocysteine <=> L-Alanine + Hydrogen selenide. L-Selenocysteine + Reduced acceptor <=> Hydrogen selenide + L-Alanine + Acceptor (R03599, EC 4.4.1.16). Catalysed by cysteine desulfurase / selenocysteine lyase: MOO44_03950.
- Phylloquinone <=> Phylloquinol. Phylloquinone + NADH + H+ <=> Phylloquinol + NAD+ (R03816, EC 1.6.5.2). Catalysed by NAD(P)H dehydrogenase (quinone): MOO44_02935.
- Glutaminyl-tRNA <=> L-Glutamyl-tRNA(Gln). Glutaminyl-tRNA + L-Glutamate + Orthophosphate + ADP <=> L-Glutamyl-tRNA(Gln) + L-Glutamine + ATP + H2O (R03905, EC 6.3.5.7). Catalysed by aspartyl-tRNA(Asn)/glutamyl-tRNA(Gln) amidotransferase subunit A: gatA (MOO44_05575); aspartyl-tRNA(Asn)/glutamyl-tRNA(Gln) amidotransferase subunit B: gatB (MOO44_05580); aspartyl-tRNA(Asn)/glutamyl-tRNA(Gln) amidotransferase subunit C: gatC (MOO44_05570).
- L-Glutamyl-tRNA(Gln) <=> L-Glutamate. ATP + L-Glutamate + tRNA(Gln) <=> AMP + Diphosphate + L-Glutamyl-tRNA(Gln) (R03651, EC 6.1.1.24). Catalysed by nondiscriminating glutamyl-tRNA synthetase: gltX.
- 2',3'-Cyclic CMP <=> 3'-CMP. 2',3'-Cyclic CMP + H2O <=> 3'-CMP (R03929, EC 3.1.4.16). Catalysed by 2',3'-cyclic-nucleotide 2'-phosphodiesterase / 3'-nucleotidase: MOO44_03045, MOO44_08340; 2',3'-cyclic-nucleotide 2'-phosphodiesterase: MOO44_07985.
- 3'-CMP <=> Cytidine. 3'-CMP + H2O <=> Cytidine + Orthophosphate (R02370, EC 3.1.3.6). Catalysed by 2',3'-cyclic-nucleotide 2'-phosphodiesterase / 3'-nucleotidase: MOO44_03045, MOO44_08340.
- L-Selenocysteine <=> L-Selenocystathionine. O-Phosphorylhomoserine + L-Selenocysteine <=> L-Selenocystathionine + Orthophosphate (R04944, EC 2.5.1.48). Catalysed by cystathionine gamma-synthase: MOO44_00930.
- L-Selenocystathionine <=> Selenohomocysteine. L-Selenocystathionine + H2O <=> Selenohomocysteine + Ammonia + Pyruvate (R04941, EC 4.4.1.13). Catalysed by cysteine-S-conjugate beta-lyase: MOO44_00935.
- Selenohomocysteine <=> L-Selenomethionine. Selenohomocysteine + 5-Methyltetrahydropteroyltri-L-glutamate <=> L-Selenomethionine + Tetrahydropteroyltri-L-glutamate (R09365, EC 2.1.1.14). Catalysed by 5-methyltetrahydropteroyltriglutamate--homocysteine methyltransferase: metE.
- L-Selenomethionine <=> Selenomethionyl-tRNA(Met). ATP + L-Selenomethionine + tRNA(Met) <=> AMP + Diphosphate + Selenomethionyl-tRNA(Met) (R04773, EC 6.1.1.10). Catalysed by methionyl-tRNA synthetase: metG (MOO44_02600).
- L-Selenocysteine <=> L-Selenocystathionine. O-Succinyl-L-homoserine + L-Selenocysteine <=> L-Selenocystathionine + Succinate (R04946, EC 2.5.1.48). Catalysed by cystathionine gamma-synthase: MOO44_00930.
- 2',3'-Cyclic GMP <=> Guanosine 3'-phosphate. 2',3'-Cyclic GMP + H2O <=> Guanosine 3'-phosphate (R05135, EC 3.1.4.16). Catalysed by 2',3'-cyclic-nucleotide 2'-phosphodiesterase / 3'-nucleotidase: MOO44_03045, MOO44_08340; 2',3'-cyclic-nucleotide 2'-phosphodiesterase: MOO44_07985.
- Guanosine 3'-phosphate <=> Guanosine. Guanosine 3'-phosphate + H2O <=> Guanosine + Orthophosphate (R02148, EC 3.1.3.6). Catalysed by 2',3'-cyclic-nucleotide 2'-phosphodiesterase / 3'-nucleotidase: MOO44_03045, MOO44_08340.
- trans-3-Chloroallyl aldehyde <=> trans-3-Chloro-2-propene-1-ol. trans-3-Chloro-2-propene-1-ol + NAD+ <=> trans-3-Chloroallyl aldehyde + NADH + H+ (R05233, EC 1.1.1.1). Catalysed by alcohol dehydrogenase, propanol-preferring: adhP.
- cis-3-Chloroallyl aldehyde <=> cis-3-Chloro-2-propene-1-ol. cis-3-Chloro-2-propene-1-ol + NAD+ <=> cis-3-Chloroallyl aldehyde + NADH + H+ (R05234, EC 1.1.1.1). Catalysed by alcohol dehydrogenase, propanol-preferring: adhP.
- (S)-2-Aminobutanoate <=> 2-Oxobutanoate. (S)-2-Aminobutanoate + 2-Oxoglutarate <=> 2-Oxobutanoate + L-Glutamate (R10991, EC 2.6.1.42). Catalysed by branched-chain amino acid aminotransferase: MOO44_01575.
- Acyl-[acyl-carrier protein] <=> Acyl phosphate. Acyl-[acyl-carrier protein] + Orthophosphate <=> Acyl phosphate + Acyl-carrier protein (R12240, EC 2.3.1.274). Catalysed by phosphate acyltransferase: plsX (MOO44_07035).
- Acyl-[acyl-carrier protein] + Malonyl-[acyl-carrier protein] <=> 3-Oxoacyl-[acyl-carrier protein] + CO2 + Acyl-carrier protein (R02768, EC 2.3.1.179). Catalysed by 3-oxoacyl-[acyl-carrier-protein] synthase II: fabF.

Other genes on the map:
- atpB (MOO44_08230): F0F1 ATP synthase subunit A [K02108]
- atpF (MOO44_08220): F0F1 ATP synthase subunit B [K02109]
- atpE (MOO44_08225): F0F1 ATP synthase subunit C [K02110]
- atpA (MOO44_08210): F0F1 ATP synthase subunit alpha [K02111; EC 7.1.2.2, 7.2.2.1]
- atpD (MOO44_08200): F0F1 ATP synthase subunit beta [K02112; EC 7.1.2.2, 7.2.2.1]
- MOO44_08215: F0F1 ATP synthase subunit delta [K02113]
- MOO44_08195: F0F1 ATP synthase subunit epsilon [K02114]
- MOO44_08205: F0F1 ATP synthase subunit gamma [K02115]
- MOO44_06895: penicillin-binding protein [K05366; EC 2.4.99.28, 3.4.16.4]
- MOO44_02725: D-alanyl-D-alanine carboxypeptidase [K07258; EC 3.4.16.4]
- MOO44_05930: penicillin-binding protein [K08724]
- MOO44_07525: PBP1A family penicillin-binding protein [K12555; EC 2.4.99.28, 3.4.16.4]
- MOO44_07295: penicillin-binding protein 2 [K21465]

Modules complete in this genome:
- C10-C20 isoprenoid biosynthesis, bacteria (M00364)
- Histidine biosynthesis, PRPP => histidine (M00026)
- De novo purine biosynthesis, PRPP + glutamine => IMP (M00048)
- C1-unit interconversion, prokaryotes (M00140)
- Glycolysis, core module involving three-carbon compounds (M00002)
- PRPP biosynthesis, ribose-5P => PRPP (M00005)
- Pentose phosphate pathway, oxidative phase, glucose-6P => ribulose-5P (M00006)
- Proline biosynthesis, glutamate => proline (M00015)
- Lysine biosynthesis, succinyl-DAP pathway, aspartate => lysine (M00016)
- Methionine biosynthesis, aspartate => homoserine => methionine (M00017)
- Threonine biosynthesis, aspartate => homoserine => threonine (M00018)
- Coenzyme A biosynthesis, pantothenate => CoA (M00120)
- UDP-Glc biosynthesis, Glc => UDP-Glc (M00549)
- F-type ATPase, prokaryotes and chloroplasts (M00157)
- Phosphate acetyltransferase-acetate kinase pathway, acetyl-CoA => acetate (M00579)
- Pentose phosphate pathway, archaea, fructose-6P => ribose-5P (M00580)
- Leucine biosynthesis, 2-oxoisovalerate => 2-oxoisocaproate (M00432)
- Fatty acid biosynthesis, initiation (M00082)
- Fatty acid biosynthesis, elongation (M00083)
- Arginine biosynthesis, ornithine => arginine (M00844)
- UDP-GlcNAc biosynthesis, prokaryotes, Fru-6P => UDP-GlcNAc (M00909)
- Thiamine salvage pathway, HMP/HET => TMP (M00899)
- UDP-MurNAc biosynthesis, Fru-6P => UDP-MurNAc (M00995)

Related pathways:
- Glycolysis / Gluconeogenesis; Pentose phosphate pathway; Pentose and glucuronate interconversions; Fructose and mannose metabolism; Galactose metabolism; Fatty acid biosynthesis; Fatty acid degradation; Ubiquinone and other terpenoid-quinone biosynthesis; Oxidative phosphorylation; Arginine biosynthesis; Purine metabolism; Pyrimidine metabolism; Alanine, aspartate and glutamate metabolism; Glycine, serine and threonine metabolism; Monobactam biosynthesis; Cysteine and methionine metabolism; Valine, leucine and isoleucine degradation; Valine, leucine and isoleucine biosynthesis; Lysine biosynthesis; Lysine degradation; Arginine and proline metabolism; Carbapenem biosynthesis; Histidine metabolism; Tyrosine metabolism; Benzoate degradation; Tryptophan metabolism; Phenylalanine, tyrosine and tryptophan biosynthesis; Taurine and hypotaurine metabolism; Selenocompound metabolism; Cyanoamino acid metabolism; D-Amino acid metabolism; Glutathione metabolism; Starch and sucrose metabolism; Amino sugar and nucleotide sugar metabolism; Streptomycin biosynthesis; Biosynthesis of various nucleotide sugars; O-Antigen repeat unit biosynthesis; Exopolysaccharide biosynthesis; Peptidoglycan biosynthesis; Teichoic acid biosynthesis; Glycerolipid metabolism; Glycerophospholipid metabolism; Pyruvate metabolism; Chloroalkane and chloroalkene degradation; Naphthalene degradation; Glyoxylate and dicarboxylate metabolism; Propanoate metabolism; Butanoate metabolism; C5-Branched dibasic acid metabolism; One carbon pool by folate; Methane metabolism; Carbon fixation by Calvin cycle; Other carbon fixation pathways; Thiamine metabolism; Riboflavin metabolism; Vitamin B6 metabolism; Nicotinate and nicotinamide metabolism; Pantothenate and CoA biosynthesis; Biotin metabolism; Folate biosynthesis; Terpenoid backbone biosynthesis; Nitrogen metabolism; Sulfur metabolism
